Metabolic pathways - Priestia aryabhattai (part 2 of 7)
KEGG pathway parh01100
Organism: Priestia aryabhattai (Prokaryotes > Bacteria > Bacilli > Priestia)
Genes are placed on KEGG's reference pathway by orthology. The organism may not use every step.
Only part of this genome's gene assignments is listed here.

Methylcitrate cycle (module M00982, complete in this genome):
2) 2-Methylcitrate <=> 2-Methyl-trans-aconitate. 2-Methylcitrate <=> 2-Methyl-trans-aconitate + H2O (R11263, EC 4.2.1.117). Catalysed by 2-methylcitrate dehydratase (2-methyl-trans-aconitate forming): acnD (I5S86_09785).
3) 2-Methyl-trans-aconitate <=> (Z)-But-2-ene-1,2,3-tricarboxylate (R11264, EC 5.3.3.-). Catalysed by 2-methylaconitate isomerase: prpF (I5S86_09790).
* Alternative to steps 2-3: 2-Methylcitrate <=> (Z)-But-2-ene-1,2,3-tricarboxylate. 2-Methylcitrate <=> (Z)-But-2-ene-1,2,3-tricarboxylate + H2O (R04424, EC 4.2.1.79). Catalysed by 2-methylcitrate dehydratase: prpD (I5S86_09795).
4) (Z)-But-2-ene-1,2,3-tricarboxylate <=> (2S,3R)-3-Hydroxybutane-1,2,3-tricarboxylate. (2S,3R)-3-Hydroxybutane-1,2,3-tricarboxylate <=> (Z)-But-2-ene-1,2,3-tricarboxylate + H2O (R04425, EC 4.2.1.99). Catalysed by aconitate hydratase 2 / 2-methylisocitrate dehydratase: acnB; aconitate hydratase A / 2-methylisocitrate dehydratase: acnA.
5) (2S,3R)-3-Hydroxybutane-1,2,3-tricarboxylate <=> Succinate. (2S,3R)-3-Hydroxybutane-1,2,3-tricarboxylate <=> Pyruvate + Succinate (R00409, EC 4.1.3.30). Catalysed by isocitrate/methylisocitrate lyase: aceA (I5S86_18465); methylisocitrate lyase: prpB (I5S86_09775).
6) Succinate <=> Fumarate. Reaction R02164 (I5S86_20405, I5S86_20400, sdhC, sdhD), as in step 8 of module M00009.
7) Fumarate <=> (S)-Malate. Reaction R01082 (I5S86_06040, I5S86_07625, I5S86_24055), as in step 9 of module M00009.
8) (S)-Malate <=> Oxaloacetate. Reaction R00361 (mqo), as in step 10 of module M00009.

Histidine biosynthesis, PRPP => histidine (module M00026, complete in this genome):
1) 5-Phospho-alpha-D-ribose 1-diphosphate <=> 1-(5-Phospho-D-ribosyl)-ATP. 1-(5-Phospho-D-ribosyl)-ATP + Diphosphate <=> ATP + 5-Phospho-alpha-D-ribose 1-diphosphate (R01071, EC 2.4.2.17). Catalysed by ATP phosphoribosyltransferase: I5S86_23950; ATP phosphoribosyltransferase regulatory subunit: I5S86_26110.
2) 1-(5-Phospho-D-ribosyl)-ATP <=> Phosphoribosyl-AMP. Reaction R04035.
3) Phosphoribosyl-AMP <=> 5-(5-Phospho-D-ribosylaminoformimino)-1-(5-phosphoribosyl)-imidazole-4-carboxamide. Phosphoribosyl-AMP + H2O <=> 5-(5-Phospho-D-ribosylaminoformimino)-1-(5-phosphoribosyl)-imidazole-4-carboxamide (R04037, EC 3.5.4.19). Catalysed by phosphoribosyl-AMP cyclohydrolase: hisI (I5S86_03145).
4) 5-(5-Phospho-D-ribosylaminoformimino)-1-(5-phosphoribosyl)-imidazole-4-carboxamide <=> N-(5'-Phospho-D-1'-ribulosylformimino)-5-amino-1-(5''-phospho-D-ribosyl)-4-imidazolecarboxamide (R04640, EC 5.3.1.16). Catalysed by phosphoribosylformimino-5-aminoimidazole carboxamide ribotide isomerase: hisA (I5S86_27410).
5) N-(5'-Phospho-D-1'-ribulosylformimino)-5-amino-1-(5''-phospho-D-ribosyl)-4-imidazolecarboxamide <=> D-erythro-1-(Imidazol-4-yl)glycerol 3-phosphate. N-(5'-Phospho-D-1'-ribulosylformimino)-5-amino-1-(5''-phospho-D-ribosyl)-4-imidazolecarboxamide + L-Glutamine <=> D-erythro-1-(Imidazol-4-yl)glycerol 3-phosphate + 1-(5'-Phosphoribosyl)-5-amino-4-imidazolecarboxamide + L-Glutamate (R04558, EC 4.3.2.10). Catalysed by imidazole glycerol-phosphate synthase subunit HisF: hisF (I5S86_27405); imidazole glycerol-phosphate synthase subunit HisH: hisH (I5S86_27420).
6) D-erythro-1-(Imidazol-4-yl)glycerol 3-phosphate <=> 3-(Imidazol-4-yl)-2-oxopropyl phosphate. D-erythro-1-(Imidazol-4-yl)glycerol 3-phosphate <=> 3-(Imidazol-4-yl)-2-oxopropyl phosphate + H2O (R03457, EC 4.2.1.19). Catalysed by imidazoleglycerol-phosphate dehydratase: hisB (I5S86_27425).
7) 3-(Imidazol-4-yl)-2-oxopropyl phosphate <=> L-Histidinol phosphate. Reaction R03243.
8) L-Histidinol phosphate <=> L-Histidinol. L-Histidinol phosphate + H2O <=> L-Histidinol + Orthophosphate (R03013, EC 3.1.3.15). Catalysed by histidinol-phosphatase: hisN (I5S86_15985).
9) L-Histidinol <=> L-Histidinal. L-Histidinol + NAD+ <=> L-Histidinal + NADH + H+ (R03012, EC 1.1.1.23). Catalysed by histidinol dehydrogenase: hisD (I5S86_23945).
10) L-Histidinal <=> L-Histidine. L-Histidinal + H2O + NAD+ <=> L-Histidine + NADH + H+ (R01163, EC 1.1.1.23). Catalysed by histidinol dehydrogenase: hisD.

Lysine biosynthesis, succinyl-DAP pathway, aspartate => lysine (module M00016, complete in this genome):
1) L-Aspartate <=> 4-Phospho-L-aspartate. Reaction R00480.
2) 4-Phospho-L-aspartate <=> L-Aspartate 4-semialdehyde. L-Aspartate 4-semialdehyde + Orthophosphate + NADP+ <=> 4-Phospho-L-aspartate + NADPH + H+ (R02291, EC 1.2.1.11). Catalysed by aspartate-semialdehyde dehydrogenase: asd (I5S86_08645).
3) L-Aspartate 4-semialdehyde <=> (2S,4S)-4-Hydroxy-2,3,4,5-tetrahydrodipicolinate. Reaction R10147.
4) (2S,4S)-4-Hydroxy-2,3,4,5-tetrahydrodipicolinate <=> 2,3,4,5-Tetrahydrodipicolinate. 2,3,4,5-Tetrahydrodipicolinate + NAD+ + H2O <=> (2S,4S)-4-Hydroxy-2,3,4,5-tetrahydrodipicolinate + NADH + H+ (R04198, EC 1.17.1.8). Catalysed by 4-hydroxy-tetrahydrodipicolinate reductase: dapB (I5S86_04455). Alternatively: 2,3,4,5-Tetrahydrodipicolinate + NADP+ + H2O <=> (2S,4S)-4-Hydroxy-2,3,4,5-tetrahydrodipicolinate + NADPH + H+ (R04199, EC 1.17.1.8). Catalysed by 4-hydroxy-tetrahydrodipicolinate reductase: dapB.
5) 2,3,4,5-Tetrahydrodipicolinate <=> N-Succinyl-2-L-amino-6-oxoheptanedioate. Succinyl-CoA + 2,3,4,5-Tetrahydrodipicolinate + H2O <=> CoA + N-Succinyl-2-L-amino-6-oxoheptanedioate (R04365, EC 2.3.1.117). Catalysed by 2,3,4,5-tetrahydropyridine-2,6-dicarboxylate N-succinyltransferase: dapD (I5S86_23130).
6) N-Succinyl-2-L-amino-6-oxoheptanedioate <=> N-Succinyl-LL-2,6-diaminoheptanedioate. N-Succinyl-LL-2,6-diaminoheptanedioate + 2-Oxoglutarate <=> N-Succinyl-2-L-amino-6-oxoheptanedioate + L-Glutamate (R04475, EC 2.6.1.17). Catalysed by acetylornithine/N-succinyldiaminopimelate aminotransferase: I5S86_26975.
7) N-Succinyl-LL-2,6-diaminoheptanedioate <=> LL-2,6-Diaminoheptanedioate. N-Succinyl-LL-2,6-diaminoheptanedioate + H2O <=> Succinate + LL-2,6-Diaminoheptanedioate (R02734, EC 3.5.1.18). Catalysed by succinyl-diaminopimelate desuccinylase: dapE (I5S86_23155).
8) LL-2,6-Diaminoheptanedioate <=> meso-2,6-Diaminoheptanedioate (R02735, EC 5.1.1.7). Catalysed by diaminopimelate epimerase: dapF (I5S86_02110).
9) meso-2,6-Diaminoheptanedioate <=> L-Lysine. meso-2,6-Diaminoheptanedioate <=> L-Lysine + CO2 (R00451, EC 4.1.1.20). Catalysed by diaminopimelate decarboxylase: lysA (I5S86_02115), lysA (I5S86_11260).

Heme biosynthesis, plants and bacteria, glutamate => heme (module M00121, complete in this genome):
1) L-Glutamate <=> L-Glutamyl-tRNA(Glu). Reaction R05578.
2) L-Glutamyl-tRNA(Glu) <=> (S)-4-Amino-5-oxopentanoate. Reaction R04109.
3) (S)-4-Amino-5-oxopentanoate <=> 5-Aminolevulinate. Reaction R02272.
4) 5-Aminolevulinate <=> Porphobilinogen. 2 5-Aminolevulinate <=> Porphobilinogen + 2 H2O (R00036, EC 4.2.1.24). Catalysed by porphobilinogen synthase: hemB (I5S86_11935).
5) Porphobilinogen <=> Hydroxymethylbilane. 4 Porphobilinogen + H2O <=> Hydroxymethylbilane + 4 Ammonia (R00084, EC 2.5.1.61). Catalysed by hydroxymethylbilane synthase: hemC (I5S86_02170).
6) Hydroxymethylbilane <=> Uroporphyrinogen III. Hydroxymethylbilane <=> Uroporphyrinogen III + H2O (R03165, EC 4.2.1.75). Catalysed by uroporphyrinogen-III synthase: I5S86_02175.
7) Uroporphyrinogen III <=> Coproporphyrinogen III. Uroporphyrinogen III <=> Coproporphyrinogen III + 4 CO2 (R03197, EC 4.1.1.37). Catalysed by uroporphyrinogen decarboxylase: hemE (I5S86_02845).
8) Coproporphyrinogen III <=> Protoporphyrinogen IX. Coproporphyrinogen III + Oxygen <=> Protoporphyrinogen IX + 2 CO2 + 2 H2O (R03220, EC 1.3.3.3). Catalysed by coproporphyrinogen III oxidase: hemF (I5S86_01160). Alternatively: Coproporphyrinogen III + 2 S-Adenosyl-L-methionine <=> Protoporphyrinogen IX + 2 CO2 + 2 L-Methionine + 2 5'-Deoxyadenosine (R06895, EC 1.3.98.3). Catalysed by oxygen-independent coproporphyrinogen III oxidase: hemN (I5S86_20730).
9) Protoporphyrinogen IX <=> Protoporphyrin. Protoporphyrinogen IX + 3 Acceptor <=> Protoporphyrin + 3 Reduced acceptor (R12605, EC 1.3.99.-). Catalysed by protoporphyrinogen IX oxidase: hemJ (I5S86_26645).
10) Protoporphyrin <=> Heme. Protoporphyrin + Fe2+ <=> Heme + 2 H+ (R00310, EC 4.98.1.1). Catalysed by protoporphyrin/coproporphyrin ferrochelatase: hemH (I5S86_24890).

PreQ1 biosynthesis, GTP => 7-Aminomethyl-7-deazaguanine (module M00988, complete in this genome):
1) GTP <=> Formamidopyrimidine nucleoside triphosphate. GTP + H2O <=> Formamidopyrimidine nucleoside triphosphate (R00428, EC 3.5.4.16). Catalysed by GTP cyclohydrolase IA: folE (I5S86_07965), folE (I5S86_11440), folE (I5S86_19105); GTP cyclohydrolase IB: I5S86_00450.
2) Formamidopyrimidine nucleoside triphosphate <=> 2,5-Diaminopyrimidine nucleoside triphosphate. Formamidopyrimidine nucleoside triphosphate + H2O <=> 2,5-Diaminopyrimidine nucleoside triphosphate + Formate (R05046, EC 3.5.4.16). Catalysed by GTP cyclohydrolase IA: folE; GTP cyclohydrolase IB: I5S86_00450.
3) 2,5-Diaminopyrimidine nucleoside triphosphate <=> 2,5-Diamino-6-(5'-triphosphoryl-3',4'-trihydroxy-2'-oxopentyl)-amino-4-oxopyrimidine (R05048, EC 3.5.4.16). Catalysed by GTP cyclohydrolase IA: folE; GTP cyclohydrolase IB: I5S86_00450.
4) 2,5-Diamino-6-(5'-triphosphoryl-3',4'-trihydroxy-2'-oxopentyl)-amino-4-oxopyrimidine <=> 7,8-Dihydroneopterin 3'-triphosphate. 7,8-Dihydroneopterin 3'-triphosphate + H2O <=> 2,5-Diamino-6-(5'-triphosphoryl-3',4'-trihydroxy-2'-oxopentyl)-amino-4-oxopyrimidine (R04639, EC 3.5.4.16). Catalysed by GTP cyclohydrolase IA: folE; GTP cyclohydrolase IB: I5S86_00450.
5) 7,8-Dihydroneopterin 3'-triphosphate <=> 6-Carboxy-5,6,7,8-tetrahydropterin. 7,8-Dihydroneopterin 3'-triphosphate + H2O <=> 6-Carboxy-5,6,7,8-tetrahydropterin + Acetaldehyde + Triphosphate (R09959, EC 4.1.2.50). Catalysed by 6-pyruvoyltetrahydropterin/6-carboxytetrahydropterin synthase: queD (I5S86_09815).
6) 6-Carboxy-5,6,7,8-tetrahydropterin <=> 7-Carboxy-7-carbaguanine. 6-Carboxy-5,6,7,8-tetrahydropterin <=> 7-Carboxy-7-carbaguanine + Ammonia (R10002, EC 4.3.99.3). Catalysed by 7-carboxy-7-deazaguanine synthase: queE (I5S86_22440).
7) 7-Carboxy-7-carbaguanine <=> 7-Cyano-7-carbaguanine. 2 ATP + Ammonia + 7-Carboxy-7-carbaguanine <=> 2 AMP + 2 Diphosphate + 7-Cyano-7-carbaguanine (R09978, EC 6.3.4.20). Catalysed by 7-cyano-7-deazaguanine synthase: queC (I5S86_22435).
8) 7-Cyano-7-carbaguanine <=> 7-Aminomethyl-7-carbaguanine. 7-Aminomethyl-7-carbaguanine + 2 NADP+ <=> 7-Cyano-7-carbaguanine + 2 NADPH + 2 H+ (R07605, EC 1.7.1.13). Catalysed by 7-cyano-7-deazaguanine reductase: queF (I5S86_09300).

Riboflavin biosynthesis, plants and bacteria, GTP => riboflavin/FMN/FAD (module M00125, complete in this genome):
1) GTP <=> 2,5-Diamino-6-(5-phospho-D-ribosylamino)pyrimidin-4(3H)-one. GTP + 4 H2O <=> Formate + 2,5-Diamino-6-(5-phospho-D-ribosylamino)pyrimidin-4(3H)-one + 2 Orthophosphate (R00425, EC 3.5.4.25). Catalysed by GTP cyclohydrolase II: ribA (I5S86_03760); 3,4-dihydroxy 2-butanone 4-phosphate synthase / GTP cyclohydrolase II: I5S86_10540.
2) 2,5-Diamino-6-(5-phospho-D-ribosylamino)pyrimidin-4(3H)-one <=> 5-Amino-6-(5'-phosphoribosylamino)uracil. 2,5-Diamino-6-(5-phospho-D-ribosylamino)pyrimidin-4(3H)-one + H2O <=> 5-Amino-6-(5'-phosphoribosylamino)uracil + Ammonia (R03459, EC 3.5.4.26). Catalysed by diaminohydroxyphosphoribosylaminopyrimidine deaminase / 5-amino-6-(5-phosphoribosylamino)uracil reductase: ribD (I5S86_03720).
3) 5-Amino-6-(5'-phosphoribosylamino)uracil <=> 5-Amino-6-(5'-phospho-D-ribitylamino)uracil. 5-Amino-6-(5'-phospho-D-ribitylamino)uracil + NADP+ <=> 5-Amino-6-(5'-phosphoribosylamino)uracil + NADPH + H+ (R03458, EC 1.1.1.193). Catalysed by diaminohydroxyphosphoribosylaminopyrimidine deaminase / 5-amino-6-(5-phosphoribosylamino)uracil reductase: ribD.
4) 5-Amino-6-(5'-phospho-D-ribitylamino)uracil <=> 5-Amino-6-(1-D-ribitylamino)uracil. Reaction R07280.
5) New starting compound: D-Ribulose 5-phosphate <=> L-3,4-Dihydroxybutan-2-one 4-phosphate. D-Ribulose 5-phosphate <=> L-3,4-Dihydroxybutan-2-one 4-phosphate + Formate (R07281, EC 4.1.99.12). Catalysed by 3,4-dihydroxy 2-butanone 4-phosphate synthase: ribB (I5S86_03795); 3,4-dihydroxy 2-butanone 4-phosphate synthase / GTP cyclohydrolase II: I5S86_10540.
6) 5-Amino-6-(1-D-ribitylamino)uracil + L-3,4-Dihydroxybutan-2-one 4-phosphate <=> 6,7-Dimethyl-8-(D-ribityl)lumazine. 5-Amino-6-(1-D-ribitylamino)uracil + L-3,4-Dihydroxybutan-2-one 4-phosphate <=> 6,7-Dimethyl-8-(D-ribityl)lumazine + 2 H2O + Orthophosphate (R04457, EC 2.5.1.78). Catalysed by 6,7-dimethyl-8-ribityllumazine synthase: ribE (I5S86_03735).
7) 6,7-Dimethyl-8-(D-ribityl)lumazine <=> Riboflavin. Reaction R00066.
8) Riboflavin <=> FMN. ATP + Riboflavin <=> ADP + FMN (R00549, EC 2.7.1.26). Catalysed by riboflavin kinase / FMN adenylyltransferase: ribF (I5S86_25490).
9) FMN <=> FAD. ATP + FMN <=> Diphosphate + FAD (R00161, EC 2.7.7.2). Catalysed by riboflavin kinase / FMN adenylyltransferase: ribF.

Gluconeogenesis, oxaloacetate => fructose-6P (module M00003, complete in this genome):
1) Oxaloacetate <=> Phosphoenolpyruvate. ATP + Oxaloacetate <=> ADP + Phosphoenolpyruvate + CO2 (R00341, EC 4.1.1.49). Catalysed by phosphoenolpyruvate carboxykinase (ATP): I5S86_11320, I5S86_27670.
2) Phosphoenolpyruvate <=> 2-Phospho-D-glycerate. 2-Phospho-D-glycerate <=> Phosphoenolpyruvate + H2O (R00658, EC 4.2.1.11). Catalysed by enolase 1/2/3: eno (I5S86_23005).
3) 2-Phospho-D-glycerate <=> 3-Phospho-D-glycerate. Reaction R01518.
4) 3-Phospho-D-glycerate <=> 3-Phospho-D-glyceroyl phosphate. ATP + 3-Phospho-D-glycerate <=> ADP + 3-Phospho-D-glyceroyl phosphate (R01512, EC 2.7.2.3). Catalysed by phosphoglycerate kinase: I5S86_03405.
5) 3-Phospho-D-glyceroyl phosphate <=> D-Glyceraldehyde 3-phosphate. D-Glyceraldehyde 3-phosphate + Orthophosphate + NAD+ <=> 3-Phospho-D-glyceroyl phosphate + NADH + H+ (R01061, EC 1.2.1.12). Catalysed by glyceraldehyde 3-phosphate dehydrogenase (phosphorylating): I5S86_09245, gap (I5S86_23780).
6) D-Glyceraldehyde 3-phosphate <=> Glycerone phosphate (R01015, EC 5.3.1.1). Catalysed by triosephosphate isomerase (TIM): I5S86_04505.
7) Glycerone phosphate + D-Glyceraldehyde 3-phosphate <=> D-Fructose 1,6-bisphosphate. D-Fructose 1,6-bisphosphate <=> Glycerone phosphate + D-Glyceraldehyde 3-phosphate (R01068, EC 4.1.2.13). Catalysed by fructose-bisphosphate aldolase, class II: fba (I5S86_03420).
8) D-Fructose 1,6-bisphosphate <=> D-Fructose 6-phosphate. D-Fructose 1,6-bisphosphate + H2O <=> D-Fructose 6-phosphate + Orthophosphate (R00762, EC 3.1.3.11). Catalysed by fructose-1,6-bisphosphatase I: I5S86_03005.

Ubiquinone biosynthesis, prokaryotes, chorismate (+ polyprenyl-PP) => ubiquinol (module M00117, complete in this genome):
1) Chorismate <=> 4-Hydroxybenzoate. Reaction R01302.
2) 4-Hydroxybenzoate + all-trans-Polyprenyl diphosphate <=> 4-Hydroxy-3-polyprenylbenzoate. all-trans-Polyprenyl diphosphate + 4-Hydroxybenzoate <=> 4-Hydroxy-3-polyprenylbenzoate + Diphosphate (R05000, EC 2.5.1.39). Catalysed by 4-hydroxybenzoate polyprenyltransferase: ubiA (I5S86_01495).
3) 4-Hydroxy-3-polyprenylbenzoate <=> 2-Polyprenylphenol. 2-Polyprenylphenol + CO2 <=> 4-Hydroxy-3-polyprenylbenzoate (R04985, EC 4.1.1.98). Catalysed by 4-hydroxy-3-polyprenylbenzoate decarboxylase: ubiD (I5S86_27950); flavin prenyltransferase: ubiX (I5S86_03895).
4) 2-Polyprenylphenol <=> 2-Polyprenyl-6-hydroxyphenol. Reaction R08768.
5) 2-Polyprenyl-6-hydroxyphenol <=> 2-Polyprenyl-6-methoxyphenol. 2-Polyprenyl-6-hydroxyphenol + S-Adenosyl-L-methionine <=> 2-Polyprenyl-6-methoxyphenol + S-Adenosyl-L-homocysteine (R08769, EC 2.1.1.222). Catalysed by 2-polyprenyl-6-hydroxyphenyl methylase / 3-demethylubiquinone-9 3-methyltransferase: I5S86_07685.
6) 2-Polyprenyl-6-methoxyphenol <=> 2-Methoxy-6-all-trans-polyprenyl-1,4-benzoquinol. 2-Polyprenyl-6-methoxyphenol + Oxygen <=> 2-Methoxy-6-all-trans-polyprenyl-1,4-benzoquinol + H2O (R12658, EC 1.14.13.-). Catalysed by 2-octaprenyl-6-methoxyphenol hydroxylase: ubiH (I5S86_27885).
7) 2-Methoxy-6-all-trans-polyprenyl-1,4-benzoquinol <=> 5-Methoxy-2-methyl-3-(all-trans-polyprenyl)benzene-1,4-diol. S-Adenosyl-L-methionine + 2-Methoxy-6-all-trans-polyprenyl-1,4-benzoquinol <=> S-Adenosyl-L-homocysteine + 5-Methoxy-2-methyl-3-(all-trans-polyprenyl)benzene-1,4-diol (R09737, EC 2.1.1.201). Catalysed by demethylmenaquinone methyltransferase / 2-methoxy-6-polyprenyl-1,4-benzoquinol methylase: ubiE (I5S86_03160).
8) 5-Methoxy-2-methyl-3-(all-trans-polyprenyl)benzene-1,4-diol <=> 3-Demethylubiquinol. 5-Methoxy-2-methyl-3-(all-trans-polyprenyl)benzene-1,4-diol + Reduced acceptor + Oxygen <=> 3-Demethylubiquinol + Acceptor + H2O (R12067, EC 1.14.99.60). Catalysed by 3-demethoxyubiquinol 3-hydroxylase: coq7 (I5S86_26665).
9) 3-Demethylubiquinol <=> Ubiquinol. S-Adenosyl-L-methionine + 3-Demethylubiquinol <=> S-Adenosyl-L-homocysteine + Ubiquinol (R12657, EC 2.1.1.64). Catalysed by 2-polyprenyl-6-hydroxyphenyl methylase / 3-demethylubiquinone-9 3-methyltransferase: I5S86_07685.

Pyridoxal phosphate biosynthesis, erythrose-4P => pyridoxal-P (module M00124, complete in this genome):
1) D-Erythrose 4-phosphate <=> 4-Phospho-D-erythronate. D-Erythrose 4-phosphate + NAD+ + H2O <=> 4-Phospho-D-erythronate + NADH + H+ (R01825, EC 1.2.1.72). Catalysed by D-erythrose 4-phosphate dehydrogenase: epd (I5S86_03400).
2) 4-Phospho-D-erythronate <=> 2-Oxo-3-hydroxy-4-phosphobutanoate. 4-Phospho-D-erythronate + NAD+ <=> 2-Oxo-3-hydroxy-4-phosphobutanoate + NADH + H+ (R04210, EC 1.1.1.290). Catalysed by erythronate-4-phosphate dehydrogenase: pdxB (I5S86_09080).
3) 2-Oxo-3-hydroxy-4-phosphobutanoate <=> O-Phospho-4-hydroxy-L-threonine. O-Phospho-4-hydroxy-L-threonine + 2-Oxoglutarate <=> 2-Oxo-3-hydroxy-4-phosphobutanoate + L-Glutamate (R05085, EC 2.6.1.52). Catalysed by phosphoserine aminotransferase: serC (I5S86_07700).
4) O-Phospho-4-hydroxy-L-threonine <=> 2-Amino-3-oxo-4-phosphonooxybutyrate. O-Phospho-4-hydroxy-L-threonine + NAD+ <=> 2-Amino-3-oxo-4-phosphonooxybutyrate + NADH + H+ (R05681, EC 1.1.1.262). Catalysed by 4-hydroxythreonine-4-phosphate dehydrogenase: pdxA (I5S86_26790).
5) 2-Amino-3-oxo-4-phosphonooxybutyrate <=> 3-Amino-2-oxopropyl phosphate. 2-Amino-3-oxo-4-phosphonooxybutyrate <=> 3-Amino-2-oxopropyl phosphate + CO2 (R07406, EC 1.1.1.262). Catalysed by 4-hydroxythreonine-4-phosphate dehydrogenase: pdxA.
6) 3-Amino-2-oxopropyl phosphate <=> Pyridoxine phosphate. 3-Amino-2-oxopropyl phosphate + 1-Deoxy-D-xylulose 5-phosphate <=> Pyridoxine phosphate + Orthophosphate + 2 H2O (R05838, EC 2.6.99.2). Catalysed by pyridoxine 5-phosphate synthase: pdxJ (I5S86_06425).
7) Pyridoxine phosphate <=> Pyridoxal phosphate. Pyridoxine phosphate + Oxygen <=> Hydrogen peroxide + Pyridoxal phosphate (R00278, EC 1.4.3.5). Catalysed by pyridoxamine 5'-phosphate oxidase: pdxH (I5S86_06795).

Betaine degradation, bacteria, betaine => pyruvate (module M00975, complete in this genome):
1) Betaine <=> N,N-Dimethylglycine. Betaine + NADH + H+ + Oxygen <=> N,N-Dimethylglycine + NAD+ + Formaldehyde + H2O (R13016, EC 1.14.13.251). Catalysed by glycine betaine monooxygenase A: gbcA (I5S86_27290); glycine betaine monooxygenase B: gbcB (I5S86_27280).
2) N,N-Dimethylglycine <=> Sarcosine. N,N-Dimethylglycine + 2 Oxidized ferredoxin + H2O <=> Sarcosine + Formaldehyde + 2 Reduced ferredoxin + 2 H+ (R13028, EC 1.5.7.3). Catalysed by N,N-dimethylglycine/sarcosine dehydrogenase: dgcA (I5S86_27315); N,N-dimethylglycine/sarcosine dehydrogenase ferredoxin subunit: dgcB (I5S86_27310).
3) Sarcosine <=> Glycine. Sarcosine + H2O + Oxygen <=> Glycine + Formaldehyde + Hydrogen peroxide (R00610, EC 1.5.3.1). Catalysed by sarcosine oxidase: solA (I5S86_11235); sarcosine oxidase, subunit alpha: I5S86_14510; sarcosine oxidase, subunit beta: I5S86_27245; sarcosine oxidase, subunit delta: I5S86_14515; sarcosine oxidase, subunit gamma: I5S86_14505, soxG (I5S86_27230). Alternatively: Sarcosine + Tetrahydrofolate + Oxygen <=> Glycine + 5,10-Methylenetetrahydrofolate + Hydrogen peroxide (R12967, EC 1.5.3.24). Catalysed by sarcosine oxidase, subunit alpha: I5S86_14510; sarcosine oxidase, subunit beta: I5S86_27245; sarcosine oxidase, subunit delta: I5S86_14515; sarcosine oxidase, subunit gamma: I5S86_14505, soxG. Alternatively: Sarcosine + 2 Oxidized ferredoxin + H2O <=> Glycine + Formaldehyde + 2 Reduced ferredoxin + 2 H+ (R13029, EC 1.5.7.3). Catalysed by N,N-dimethylglycine/sarcosine dehydrogenase: dgcA; N,N-dimethylglycine/sarcosine dehydrogenase ferredoxin subunit: dgcB.
4) Glycine <=> L-Serine. 5,10-Methylenetetrahydrofolate + Glycine + H2O <=> Tetrahydrofolate + L-Serine (R00945, EC 2.1.2.1). Catalysed by glycine hydroxymethyltransferase: I5S86_25245.
5) L-Serine <=> Pyruvate. L-Serine <=> Pyruvate + Ammonia (R00220, EC 4.3.1.17, 4.3.1.19). Catalysed by L-serine dehydratase: I5S86_27385; threonine dehydratase: ilvA (I5S86_02470), I5S86_22020, eutB (I5S86_22760).

UDP-MurNAc biosynthesis, Fru-6P => UDP-MurNAc (module M00995, complete in this genome):
1) D-Fructose 6-phosphate <=> D-Glucosamine 6-phosphate. L-Glutamine + D-Fructose 6-phosphate <=> L-Glutamate + D-Glucosamine 6-phosphate (R00768, EC 2.6.1.16). Catalysed by glutamine---fructose-6-phosphate transaminase (isomerizing): glmS (I5S86_00660).
2) D-Glucosamine 6-phosphate <=> alpha-D-Glucosamine 1-phosphate. alpha-D-Glucosamine 1-phosphate <=> D-Glucosamine 6-phosphate (R02060, EC 5.4.2.10). Catalysed by phosphoglucosamine mutase: glmM (I5S86_04500).
3) alpha-D-Glucosamine 1-phosphate <=> N-Acetyl-alpha-D-glucosamine 1-phosphate. Acetyl-CoA + alpha-D-Glucosamine 1-phosphate <=> CoA + N-Acetyl-alpha-D-glucosamine 1-phosphate (R05332, EC 2.3.1.157). Catalysed by bifunctional UDP-N-acetylglucosamine pyrophosphorylase / glucosamine-1-phosphate N-acetyltransferase: glmU (I5S86_00670).
4) N-Acetyl-alpha-D-glucosamine 1-phosphate <=> UDP-N-acetyl-alpha-D-glucosamine. UTP + N-Acetyl-alpha-D-glucosamine 1-phosphate <=> Diphosphate + UDP-N-acetyl-alpha-D-glucosamine (R00416, EC 2.7.7.23). Catalysed by bifunctional UDP-N-acetylglucosamine pyrophosphorylase / glucosamine-1-phosphate N-acetyltransferase: glmU.
5) UDP-N-acetyl-alpha-D-glucosamine <=> UDP-N-acetyl-3-(1-carboxyvinyl)-D-glucosamine. Phosphoenolpyruvate + UDP-N-acetyl-alpha-D-glucosamine <=> UDP-N-acetyl-3-(1-carboxyvinyl)-D-glucosamine + Orthophosphate (R00660, EC 2.5.1.7). Catalysed by UDP-N-acetylglucosamine 1-carboxyvinyltransferase: murA (I5S86_23955).
6) UDP-N-acetyl-3-(1-carboxyvinyl)-D-glucosamine <=> UDP-N-acetylmuramate. UDP-N-acetylmuramate + NAD+ <=> UDP-N-acetyl-3-(1-carboxyvinyl)-D-glucosamine + NADH + H+ (R03191, EC 1.3.1.98). Catalysed by UDP-N-acetylmuramate dehydrogenase: murB (I5S86_08425). Alternatively: UDP-N-acetylmuramate + NADP+ <=> UDP-N-acetyl-3-(1-carboxyvinyl)-D-glucosamine + NADPH + H+ (R03192, EC 1.3.1.98). Catalysed by UDP-N-acetylmuramate dehydrogenase: murB.

Pyrimidine degradation, uracil => beta-alanine, thymine => 3-aminoisobutanoate (module M00046, complete in this genome):
1) Uracil <=> 5,6-Dihydrouracil. 5,6-Dihydrouracil + NAD+ <=> Uracil + NADH + H+ (R00977, EC 1.3.1.1). Catalysed by dihydropyrimidine dehydrogenase (NAD+) subunit PreA: preA (I5S86_10075).
2) 5,6-Dihydrouracil <=> 3-Ureidopropionate. 5,6-Dihydrouracil + H2O <=> 3-Ureidopropionate (R02269, EC 3.5.2.2). Catalysed by dihydropyrimidinase: hydA (I5S86_10085).
3) 3-Ureidopropionate <=> beta-Alanine. 3-Ureidopropionate + H2O <=> beta-Alanine + CO2 + Ammonia (R00905, EC 3.5.1.6). Catalysed by beta-ureidopropionase / N-carbamoyl-L-amino-acid hydrolase: I5S86_10095.
4) New starting compound: Thymine <=> (R)-5,6-Dihydrothymine. (R)-5,6-Dihydrothymine + NAD+ <=> Thymine + NADH + H+ (R11026, EC 1.3.1.1). Catalysed by dihydropyrimidine dehydrogenase (NAD+) subunit PreA: preA.
5) (R)-5,6-Dihydrothymine <=> (R)-3-Ureidoisobutyrate. (R)-5,6-Dihydrothymine + H2O <=> (R)-3-Ureidoisobutyrate (R03055, EC 3.5.2.2). Catalysed by dihydropyrimidinase: hydA.
6) (R)-3-Ureidoisobutyrate <=> (R)-3-Amino-2-methylpropanoate. (R)-3-Ureidoisobutyrate + H2O <=> (R)-3-Amino-2-methylpropanoate + CO2 + Ammonia (R04666, EC 3.5.1.6). Catalysed by beta-ureidopropionase / N-carbamoyl-L-amino-acid hydrolase: I5S86_10095.

Leucine degradation, leucine => acetoacetate + acetyl-CoA (module M00036, complete in this genome):
1) L-Leucine <=> 4-Methyl-2-oxopentanoate. Reaction R01090.
2) 4-Methyl-2-oxopentanoate + Enzyme N6-(lipoyl)lysine => [Dihydrolipoyllysine-residue (2-methylpropanoyl)transferase] S-(3-methylbutanoyl)dihydrolipoyllysine. Reaction R07601 then R07602.
3) [Dihydrolipoyllysine-residue (2-methylpropanoyl)transferase] S-(3-methylbutanoyl)dihydrolipoyllysine <=> 3-Methylbutanoyl-CoA + Enzyme N6-(dihydrolipoyl)lysine. 3-Methylbutanoyl-CoA + Enzyme N6-(dihydrolipoyl)lysine <=> CoA + [Dihydrolipoyllysine-residue (2-methylpropanoyl)transferase] S-(3-methylbutanoyl)dihydrolipoyllysine (R04097, EC 2.3.1.168). Catalysed by 2-oxoisovalerate dehydrogenase E2 component (dihydrolipoyl transacylase): I5S86_21440.
4) Enzyme N6-(dihydrolipoyl)lysine <=> Enzyme N6-(lipoyl)lysine. Reaction R07618 (lpdA), as in step 6 of module M00009.
5) From the product of step 3: 3-Methylbutanoyl-CoA <=> 3-Methylcrotonyl-CoA. 3-Methylbutanoyl-CoA + FAD <=> 3-Methylcrotonyl-CoA + FADH2 (R04095, EC 1.3.8.7). Catalysed by acyl-CoA dehydrogenase: I5S86_16945.
6) 3-Methylcrotonyl-CoA <=> 3-Methylglutaconyl-CoA. ATP + 3-Methylcrotonyl-CoA + HCO3- <=> ADP + Orthophosphate + 3-Methylglutaconyl-CoA (R04138, EC 6.4.1.4). Catalysed by 3-methylcrotonyl-CoA carboxylase alpha subunit: I5S86_09950.
7) 3-Methylglutaconyl-CoA <=> (S)-3-Hydroxy-3-methylglutaryl-CoA. (S)-3-Hydroxy-3-methylglutaryl-CoA <=> 3-Methylglutaconyl-CoA + H2O (R02085, EC 4.2.1.18). Catalysed by methylglutaconyl-CoA hydratase: I5S86_09955.
8) (S)-3-Hydroxy-3-methylglutaryl-CoA <=> Acetoacetate. (S)-3-Hydroxy-3-methylglutaryl-CoA <=> Acetyl-CoA + Acetoacetate (R01360, EC 4.1.3.4). Catalysed by hydroxymethylglutaryl-CoA lyase: I5S86_10575, I5S86_13745.

Cobalamin biosynthesis, cobyrinate a,c-diamide => cobalamin (module M00122, complete in this genome):
1) Cob(II)yrinate a,c diamide <=> Adenosyl cobyrinate a,c diamide. 2 ATP + 2 Cob(II)yrinate a,c diamide + [Reduced NADPH---hemoprotein reductase] <=> 2 Triphosphate + 2 Adenosyl cobyrinate a,c diamide + [Oxidized NADPH---hemoprotein reductase] (R12184, EC 2.5.1.17). Catalysed by cob(I)alamin adenosyltransferase: cobO (I5S86_07215).
2) Adenosyl cobyrinate a,c diamide <=> Adenosyl cobyrinate hexaamide. Reaction R05225.
3) Adenosyl cobyrinate hexaamide <=> Adenosyl cobinamide. Reaction R07302.
4) Adenosyl cobinamide <=> Adenosyl cobinamide phosphate. Adenosyl cobinamide + ATP <=> Adenosyl cobinamide phosphate + ADP (R05221, EC 2.7.1.156). Catalysed by adenosylcobinamide kinase / adenosylcobinamide-phosphate guanylyltransferase: cobU (I5S86_07245). Alternatively: Adenosyl cobinamide + GTP <=> Adenosyl cobinamide phosphate + GDP (R06558, EC 2.7.1.156). Catalysed by adenosylcobinamide kinase / adenosylcobinamide-phosphate guanylyltransferase: cobU.
5) Adenosyl cobinamide phosphate <=> Adenosine-GDP-cobinamide. Adenosyl cobinamide phosphate + GTP <=> Adenosine-GDP-cobinamide + Diphosphate (R05222, EC 2.7.7.62). Catalysed by adenosylcobinamide kinase / adenosylcobinamide-phosphate guanylyltransferase: cobU.
6) New starting compound: Dimethylbenzimidazole <=> N1-(5-Phospho-alpha-D-ribosyl)-5,6-dimethylbenzimidazole. Nicotinate D-ribonucleotide + Dimethylbenzimidazole <=> Nicotinate + N1-(5-Phospho-alpha-D-ribosyl)-5,6-dimethylbenzimidazole + H+ (R04148, EC 2.4.2.21). Catalysed by nicotinate-nucleotide--dimethylbenzimidazole phosphoribosyltransferase: cobT (I5S86_07250).
7) N1-(5-Phospho-alpha-D-ribosyl)-5,6-dimethylbenzimidazole <=> alpha-Ribazole. N1-(5-Phospho-alpha-D-ribosyl)-5,6-dimethylbenzimidazole + H2O <=> alpha-Ribazole + Orthophosphate (R04594, EC 3.1.3.73). Catalysed by alpha-ribazole phosphatase: I5S86_07255.
8) Adenosine-GDP-cobinamide + alpha-Ribazole <=> Cobamide coenzyme. Reaction R05223.

Adenine ribonucleotide degradation, AMP => Urate (module M00958, complete in this genome):
1) AMP <=> IMP. Reaction R00181.
2) IMP <=> Inosine. IMP + H2O <=> Inosine + Orthophosphate (R01126, EC 3.1.3.5, 3.1.3.-). Catalysed by 5'/3'-nucleotidase: surE (I5S86_22965); GMP/IMP 5'-nucleotidase: yrfG (I5S86_27630).
3) From the substrate of step 1: AMP <=> Adenosine. AMP + H2O <=> Adenosine + Orthophosphate (R00183, EC 3.1.3.5). Catalysed by 5'/3'-nucleotidase: surE.
4) Adenosine <=> Inosine. Adenosine + H2O <=> Inosine + Ammonia (R01560, EC 3.5.4.4). Catalysed by purine-nucleoside/S-methyl-5'-thioadenosine phosphorylase / adenosine deaminase: pgeF (I5S86_25420).
5) Inosine <=> Hypoxanthine. Inosine + Orthophosphate <=> Hypoxanthine + alpha-D-Ribose 1-phosphate (R01863, EC 2.4.2.1). Catalysed by purine-nucleoside/S-methyl-5'-thioadenosine phosphorylase / adenosine deaminase: pgeF; purine/pyrimidine-nucleoside phosphorylase: I5S86_20655.
